Generated by homology with MetaCyc database (JunGeng/Microbiota-D3): dTDP-D-olivose, dTDP-D-oliose and dTDP-D-mycarose biosynthesis
Organism: Thomasclavelia ramosa DSM 1402
3 reactions and 3 genes.

1. glucose-1-phosphate thymidylyltransferase;dTDP-glucose pyrophosphorylase, EC 2.7.7.24
   alpha-D-glucopyranose 1-phosphate + H+ + dTTP -> dTDP-alpha-D-glucose + diphosphate  (system)
   Genes: rfbA

2. dTDP-glucose 4,6-dehydratase;dTDP-D-glucose 4,6-dehydratase;dTDP-glucose-4,6-dehydratase, EC 4.2.1.46
   dTDP-alpha-D-glucose -> dTDP-4-dehydro-6-deoxy-alpha-D-glucopyranose + H2O  (system)
   Genes: WP_003535401.1

3. dTDP-2,6-dideoxy-D-glycero-hex-2-enos-4-ulose 3-ketoreductase;dTDP-3,4-didehydro-2,6-dideoxy-alpha-D-glucose reductase;dTDP-3,4-diketo-2,6-dideoxy-D-glucose 3-ketoreductase, EC 1.1.1.384
   dTDP-3,4-didehydro-2,6-dideoxy-alpha-D-glucose + NADPH + H+ -> dTDP-4-dehydro-2,6-dideoxy-alpha-D-threo-hexopyranose + NADP+  (system)
   Genes: I6I62_RS10470
   Evidence: PMID 11932454

Genes: rfbA, WP_003535401.1, I6I62_RS10470